EMBL GEMs Eubacterium dolichum DSM 3991: Cell Envelope Biosynthesis
Organism: Eubacterium dolichum DSM 3991
43 reactions and 30 genes.
The model file names no subsystems; reactions are grouped by the subsystem or pathway that their identifiers have in BiGG, VMH, KEGG or MetaCyc, so a group may be only a fragment of its pathway.

reaction | equation | compartment | EC | gene rule | PMID
D-alanine-D-alanine ligase (reversible) | 2 D-Alanine + ATP <-> ADP + D-Alanyl-D-alanine + H+ + Phosphate | cytosol | 6.3.2.4 | EUBDOL_RS08535 [WP_004800532_1] or EUBDOL_RS00365 [WP_040462716_1] | -
UDP-N-acetylmuramoyl-L-alanyl-D-glutamyl-meso-2,6-diaminopimeloyl-D-alanyl-D-alanine synthetase | D-Alanyl-D-alanine + ATP + UDP-N-acetylmuramoyl-L-alanyl-D-gamma-glutamyl-meso-2,6-diaminopimelate -> ADP + H+ + Phosphate + UDP-N-acetylmuramoyl-L-alanyl-D-glutamyl-meso-2,6-diaminopimeloyl-D-alanyl-D-alanine | cytosol | 6.3.2.10 | EUBDOL_RS00360 [WP_004797403_1] or EUBDOL_RS08530 [WP_040463675_1] | -
Phospho-N-acetylmuramoyl-pentapeptide-transferase (meso-2,6-diaminopimelate) | Undecaprenyl phosphate + UDP-N-acetylmuramoyl-L-alanyl-D-glutamyl-meso-2,6-diaminopimeloyl-D-alanyl-D-alanine -> Undecaprenyl-diphospho-N-acetylmuramoyl-L-alanyl-D-glutamyl-meso-2,6-diaminopimeloyl-D-alanyl-D-alanine + UMP | cytosol | 2.7.8.13 | mraY [WP_004800159_1] | -
UDP-N-acetylglucosamine-N-acetylmuramyl-(pentapeptide)pyrophosphoryl-undecaprenol N-acetylglucosamine transferase | UDP-N-acetyl-D-glucosamine + Undecaprenyl-diphospho-N-acetylmuramoyl-L-alanyl-D-glutamyl-meso-2,6-diaminopimeloyl-D-alanyl-D-alanine -> H+ + Undecaprenyl-diphospho-N-acetylmuramoyl-(N-acetylglucosamine)-L-ala-D-glu-meso-2,6-diaminopimeloyl-D-ala-D-ala + UDP | cytosol | 2.4.1.227 | murG [WP_004800471_1] | -
Fatty-acid-CoA thioesterase (octanoate) | H2O + Octanoyl-CoA (n-C8:0CoA) -> Coenzyme A + H+ + Octanoate (n-C8:0) | cytosol | - | - | -
Fatty-acid-CoA ligase (tetradecenoate transport via vectoral Co-A coupling) | ATP [cytosol] + Coenzyme A [cytosol] + H+ [periplasm] + Tetradecenoate (n-C14:1) [periplasm] -> AMP [cytosol] + H+ [cytosol] + Diphosphate [cytosol] + Tetradecenoyl-CoA (n-C14:1CoA) [cytosol] | several | - | - | -
Fatty-acid-CoA thioesterase (tetradecenoate) | H2O + Tetradecenoyl-CoA (n-C14:1CoA) -> Coenzyme A + H+ + Tetradecenoate (n-C14:1) | cytosol | - | - | -
Fatty-acid-CoA ligase (hexadecanoate transport via vectoral Co-A coupling) | ATP [cytosol] + Coenzyme A [cytosol] + H+ [periplasm] + Hexadecanoate (n-C16:0) [periplasm] -> AMP [cytosol] + H+ [cytosol] + Palmitoyl-CoA (n-C16:0CoA) [cytosol] + Diphosphate [cytosol] | several | - | - | -
Fatty-acid-CoA ligase (hexadecenoate transport via vectoral Co-A coupling) | ATP [cytosol] + Coenzyme A [cytosol] + H+ [periplasm] + Hexadecenoate (n-C16:1) [periplasm] -> AMP [cytosol] + H+ [cytosol] + Hexadecenoyl-CoA (n-C16:1CoA) [cytosol] + Diphosphate [cytosol] | several | - | - | -
Fatty-acid-CoA thioesterase (hexadecenoate) | H2O + Hexadecenoyl-CoA (n-C16:1CoA) -> Coenzyme A + H+ + Hexadecenoate (n-C16:1) | cytosol | - | - | -
Glucosamine-1-phosphate N-acetyltransferase | Acetyl-CoA + D-Glucosamine 1-phosphate -> N-Acetyl-D-glucosamine 1-phosphate + Coenzyme A + H+ | cytosol | 2.3.1.157 | WP_004798194.1 or EUBDOL_RS02680 [WP_004798201_1] or glmU [WP_022419699_1] | -
UDP-N-acetylglucosamine diphosphorylase | N-Acetyl-D-glucosamine 1-phosphate + H+ + UTP -> Diphosphate + UDP-N-acetyl-D-glucosamine | cytosol | 2.7.7.23 | WP_004798194.1 or EUBDOL_RS02680 [WP_004798201_1] or glmU [WP_022419699_1] | -
UDP-N-acetylglucosamine 1-carboxyvinyltransferase | Phosphoenolpyruvate + UDP-N-acetyl-D-glucosamine -> Phosphate + UDP-N-acetyl-3-O-(1-carboxyvinyl)-D-glucosamine | cytosol | 2.5.1.7 | EUBDOL_RS03075 [WP_004798377_1] | -
UDP-N-acetylenolpyruvoylglucosamine reductase | H+ + Nicotinamide adenine dinucleotide phosphate - reduced + UDP-N-acetyl-3-O-(1-carboxyvinyl)-D-glucosamine -> Nicotinamide adenine dinucleotide phosphate + UDP-N-acetylmuramate | cytosol | 1.3.1.98 | murB [WP_040463662_1] | -
UDP-N-acetylmuramoyl-L-alanine synthetase | L-Alanine + ATP + UDP-N-acetylmuramate -> ADP + H+ + Phosphate + UDP-N-acetylmuramoyl-L-alanine | cytosol | 6.3.2.8 | murC [WP_004799285_1] | -
UDP-N-acetylmuramoyl-L-alanyl-D-glutamate synthetase | ATP + D-Glutamate + UDP-N-acetylmuramoyl-L-alanine -> ADP + H+ + Phosphate + UDP-N-acetylmuramoyl-L-alanyl-D-glutamate | cytosol | 6.3.2.9 | murD [WP_004800161_1] | -
UDP-N-acetylmuramoyl-L-alanyl-D-glutamyl-meso-2,6-diaminopimelate synthetase | Meso-2,6-Diaminoheptanedioate + ATP + UDP-N-acetylmuramoyl-L-alanyl-D-glutamate -> ADP + H+ + Phosphate + UDP-N-acetylmuramoyl-L-alanyl-D-gamma-glutamyl-meso-2,6-diaminopimelate | cytosol | 6.3.2.13 | EUBDOL_RS04940 [WP_040463186_1] or EUBDOL_RS05325 [WP_040463235_1] | -
Alpha-D-glucose cytidylyltransferase | CTP + D-Glucose 1-phosphate + H+ <-> Diphosphate + CDP-glucose | cytosol | 2.7.7.33 | - | -
CDP glucose 4 6 dehydratase | CDP-glucose -> H2O + CDP-4-dehydro-6-deoxy-D-glucose | cytosol | 4.2.1.45 | - | -
CDP 4 dehydro 6 deoxyglucose reductase | H+ + Nicotinamide adenine dinucleotide - reduced + CDP-4-dehydro-6-deoxy-D-glucose -> H2O + Nicotinamide adenine dinucleotide + CDP-4-dehydro-3-6-dideoxy-D-glucose | cytosol | - | - | -
CDP abequose synthase | H+ + Nicotinamide adenine dinucleotide - reduced + CDP-4-dehydro-3-6-dideoxy-D-glucose -> Nicotinamide adenine dinucleotide + CDP-abequose | cytosol | - | - | -
Glucose-1-phosphate thymidylyltransferase | DTTP + D-Glucose 1-phosphate + H+ -> DTDPglucose + Diphosphate | cytosol | 2.7.7.24 | rfbA [WP_004798666_1] | -
DTDPglucose 4,6-dehydratase | DTDPglucose -> DTDP-4-dehydro-6-deoxy-D-glucose + H2O | cytosol | 4.2.1.46 | rfbB [WP_004798662_1] or EUBDOL_RS07490 [WP_004800241_1] | -
DTDP-4-dehydrorhamnose 3,5-epimerase | DTDP-4-dehydro-6-deoxy-D-glucose -> DTDP-4-dehydro-6-deoxy-L-mannose | cytosol | 5.1.3.13 | rfbC [WP_004798664_1] | -
DTDP-4-dehydrorhamnose reductase | DTDP-4-dehydro-6-deoxy-L-mannose + H+ + Nicotinamide adenine dinucleotide phosphate - reduced -> DTDP-L-rhamnose + Nicotinamide adenine dinucleotide phosphate | cytosol | 1.1.1.133 | rfbD [WP_004798660_1] | -
UTP-glucose-1-phosphate uridylyltransferase (irreversible) | D-Glucose 1-phosphate + H+ + UTP -> Diphosphate + UDPglucose | cytosol | 2.7.7.9 | EUBDOL_RS02680 [WP_004798201_1] or galU [WP_004798689_1] | -
UDPglucose 6-dehydrogenase | H2O + 2 Nicotinamide adenine dinucleotide + UDPglucose -> 3 H+ + 2 Nicotinamide adenine dinucleotide - reduced + UDP-D-glucuronate | cytosol | 1.1.1.22 | EUBDOL_RS07835 [WP_004800373_1] | -
Glutamate racemase | D-Glutamate <-> L-Glutamate | cytosol | 5.1.1.3 | murI [WP_004800311_1] | -
Murein D,D-carboxypeptidase (murein5p3p) (periplasm) | H2O + Two linked disacharide pentapeptide and tripeptide murein units (uncrosslinked, middle of chain) -> D-Alanine + Two linked disacharide tetrapeptide and tripeptide murein units (uncrosslinked, middle of chain) | extracellular space | 3.4.16.4 | WP_040463183.1 or EUBDOL_RS06235 [WP_040463303_1] | -
Myo-inositol 1-phosphatase | H2O + 1D-myo-Inositol 1-phosphate -> Myo-Inositol + Phosphate | cytosol | 3.1.3.25 | EUBDOL_RS08585 [WP_004800543_1] | -
Murein polymerizing transglycosylase | 2 Undecaprenyl-diphospho-N-acetylmuramoyl-(N-acetylglucosamine)-L-ala-D-glu-meso-2,6-diaminopimeloyl-D-ala-D-ala -> 2 H+ + Two linked disacharide pentapeptide murein units (uncrosslinked, middle of chain) + 2 Undecaprenyl diphosphate | extracellular space | - | EUBDOL_RS06130 [WP_004799663_1] | -
Murein crosslinking transpeptidase 1A:(A2pm->D-ala) (periplasm) | Two linked disacharide pentapeptide murein units (uncrosslinked, middle of chain) -> D-Alanine + Two disacharide linked murein units, pentapeptide crosslinked tetrapeptide (A2pm->D-ala) (middle of chain) | extracellular space | - | EUBDOL_RS06130 [WP_004799663_1] | -
Murein D,D-carboxypeptidase (murein5px4p) (periplasm) | H2O + Two disacharide linked murein units, pentapeptide crosslinked tetrapeptide (A2pm->D-ala) (middle of chain) -> D-Alanine + Two disacharide linked murein units, tetrapeptide corsslinked tetrapeptide (A2pm->D-ala) (middle of chain) | extracellular space | 3.4.16.4 | WP_040463183.1 or EUBDOL_RS06235 [WP_040463303_1] | -
Murein crosslinking transpeptidase 1B:(A2pm->A2pm) (periplasm) | Two linked disacharide pentapeptide murein units (uncrosslinked, middle of chain) -> D-Alanyl-D-alanine + Two disacharide linked murein units, pentapeptide corsslinked tripeptide (A2pm->A2pm) (middle of chain) | extracellular space | - | EUBDOL_RS06130 [WP_004799663_1] | -
Murein D,D-carboxypeptidase (murein5p5p) (periplasm) | H2O + Two linked disacharide pentapeptide murein units (uncrosslinked, middle of chain) -> D-Alanine + Two linked disacharide pentapeptide and tetrapeptide murein units (uncrosslinked, middle of chain) | extracellular space | 3.4.16.4 | WP_040463183.1 or EUBDOL_RS06235 [WP_040463303_1] | -
Murein D,D-carboxypeptidase (murein5p4p) (periplasm) | H2O + Two linked disacharide pentapeptide and tetrapeptide murein units (uncrosslinked, middle of chain) -> D-Alanine + Two linked disacharide tetrapeptide murein units (uncrosslinked, middle of chain) | extracellular space | 3.4.16.4 | WP_040463183.1 or EUBDOL_RS06235 [WP_040463303_1] | -
Murein polymerizing transglycosylase 2 (three linked units) | Two linked disacharide pentapeptide murein units (uncrosslinked, middle of chain) + Undecaprenyl-diphospho-N-acetylmuramoyl-(N-acetylglucosamine)-L-ala-D-glu-meso-2,6-diaminopimeloyl-D-ala-D-ala -> H+ + Three linked disacharide pentapeptide murein units (uncrosslinked, middle of chain) + Undecaprenyl diphosphate | extracellular space | - | EUBDOL_RS06130 [WP_004799663_1] | -
Murein crosslinking transpeptidase 1A:(A2pm->D-ala) (periplasm) | Three linked disacharide pentapeptide murein units (uncrosslinked, middle of chain) -> 2 D-Alanine + Three disacharide linked murein units (pentapeptide crosslinked tetrapeptide (A2pm->D-ala) tetrapeptide corsslinked tetrapeptide (A2pm->D-ala)) (middle of chain) | extracellular space | - | EUBDOL_RS06130 [WP_004799663_1] | -
Murein D,D-carboxypeptidase (murein5px4px4p) (periplasm) | H2O + Three disacharide linked murein units (pentapeptide crosslinked tetrapeptide (A2pm->D-ala) tetrapeptide corsslinked tetrapeptide (A2pm->D-ala)) (middle of chain) -> D-Alanine + Three disacharide linked murein units (tetrapeptide crosslinked tetrapeptide (A2pm->D-ala) & tetrapeptide corsslinked tetrapeptide (A2pm->D-ala)) (middle of chain) | extracellular space | 3.4.16.4 | WP_040463183.1 or EUBDOL_RS06235 [WP_040463303_1] | -
Undecaprenyl-diphosphatase (periplasm) | H2O + Undecaprenyl diphosphate -> H+ + Phosphate + Undecaprenyl phosphate | extracellular space | - | bcrD [WP_002576322_1] | -
O-antigen Acetyl-Transferase | Acetyl-CoA + Undecaprenyl diphosphate galactose-rhamnose-mannose-abequose -> Coenzyme A + Undecaprenyl diphosphate galactose-rhamnose-mannose-abequose-acetyl | cytosol | - | - | -
Phosphoglucosamine mutase | D-Glucosamine 1-phosphate <-> D-Glucosamine 6-phosphate | cytosol | 5.4.2.10 | glmM [WP_004797399_1] | -
Undecaprenyl-diphosphatase | H2O + Undecaprenyl diphosphate -> H+ + Phosphate + Undecaprenyl phosphate | cytosol | - | bcrD [WP_002576322_1] or WP_083781351.1 | -